L-isoleucine biosynthesis II in an organism or community that the file does not name
Subsystem of F_prausnitzii_A2165 (cumbof/muODE), a genome-scale metabolic model of an organism or community that the file does not name. It holds 17 reactions and 6 genes.

1. (2R,3S)-3-methylmalate:NAD+ oxidoreductase, EC 1.1.1.85
   NAD + D-erythro-3-Methylmalate → CO2 + NADH + 2-Oxobutyrate  (cytosol)
   Genes: CP022479_1_2395

2. (S)-2-Aceto-2-hydroxybutanoate pyruvate-lyase (carboxylating), EC 2.2.1.6
   2-Hydroxyethyl-ThPP + 2-Oxobutyrate ⇌ TPP + 2-Aceto-2-hydroxybutanoate  (cytosol)
   Genes: CP022479_1_1214

3. pyruvate:thiamin diphosphate acetaldehydetransferase (decarboxylating), EC 2.2.1.6
   H+ + Pyruvate + TPP → CO2 + 2-Hydroxyethyl-ThPP  (cytosol)
   Genes: CP022479_1_1214

4. 2-Acetolactate pyruvate-lyase (carboxylating), EC 2.2.1.6
   ALCTT + TPP ⇌ Pyruvate + 2-Hydroxyethyl-ThPP  (cytosol)
   Genes: CP022479_1_1214

5. pyruvate:pyruvate acetaldehydetransferase (decarboxylating), EC 2.2.1.6
   H+ + 2 Pyruvate → CO2 + ALCTT  (cytosol)
   Genes: CP022479_1_1214

6. pyruvate:2-oxobutanoate acetaldehydetransferase (decarboxylating), EC 2.2.1.6
   H+ + Pyruvate + 2-Oxobutyrate → CO2 + 2-Aceto-2-hydroxybutanoate  (cytosol)
   Genes: CP022479_1_1214

7. ketol-acid reductoisomerase (2-Acetolactate), EC 1.1.1.86
   H+ + NADPH + 2-Aceto-2-hydroxybutanoate ⇌ NADP + 2,3-Dihydroxy-3-methylvalerate  (cytosol)
   Genes: CP022479_1_1212

8. (R)-2,3-Dihydroxy-3-methylpentanoate hydro-lyase, EC 4.2.1.9
   2,3-Dihydroxy-3-methylvalerate → H2O + 3MOP  (cytosol)
   Genes: CP022479_1_1211

9. L-Isoleucine:2-oxoglutarate aminotransferase, EC 2.6.1.42
   2-Oxoglutarate + L-Isoleucine ⇌ L-Glutamate + 3MOP  (cytosol)
   Genes: CP022479_1_1668

10. L-Leucine:2-oxoglutarate aminotransferase, EC 2.6.1.42
   2-Oxoglutarate + L-Leucine ⇌ L-Glutamate + 4MOP  (cytosol)
   Genes: CP022479_1_1668

11. L-Valine:2-oxoglutarate aminotransferase, EC 2.6.1.42
   2-Oxoglutarate + L-Valine ⇌ L-Glutamate + 3-Methyl-2-oxobutanoate  (cytosol)
   Genes: CP022479_1_1668

12. dihydroxy-acid dehydratase (2,3-dihydroxy-3-methylpentanoate), EC 4.2.1.9
   2,3-Dihydroxy-3-methylvalerate → H2O + (R)-2-Oxo-3-methylpentanoate  (cytosol)
   Genes: CP022479_1_1211

13. pyruvate:pyruvate acetaldehydetransferase (decarboxylating), EC 2.2.1.6
   H+ + 2 Pyruvate → CO2 + (2S)-2-hydroxy-2-methyl-3-oxobutanoate  (cytosol)
   Genes: CP022479_1_1214

14. (S)-2-Acetolactate pyruvate-lyase (carboxylating), EC 2.2.1.6
   TPP + (2S)-2-hydroxy-2-methyl-3-oxobutanoate ⇌ Pyruvate + 2-Hydroxyethyl-ThPP  (cytosol)
   Genes: CP022479_1_1214

15. 2,3-Dihydroxy-3-methylbutanoate hydro-lyase, EC 4.2.1.9
   2,3-Dihydroxy-isovalerate → H2O + 3-Methyl-2-oxobutanoate  (cytosol)
   Genes: CP022479_1_1211

16. (R)-2-Methylmalate hydro-lyase, EC 4.2.1.35
   D-Citramalate ⇌ H2O + Citraconate  (cytosol)
   Genes: CP022479_1_2393

17. (R)-2,3-Dihydroxy-3-methylbutanoate hydro-lyase, EC 4.2.1.9
   (2R)-2,3-dihydroxy-3-methylbutanoate → H2O + 3-Methyl-2-oxobutanoate  (cytosol)
   Genes: CP022479_1_1211